One subsystem of filtered-Reactions.tbl (DriesClose/Validation-PaRMMoSaHN), a genome-scale metabolic model of an organism or community that the file does not name: 3 reactions and 1 gene.

reaction | equation | compartment | EC | gene rule | PMID
D-arabinose aldose-ketose-isomerase | D-Arabinose ⇌ D-Ribulose | cytosol | 5.3.1.3 | BPNJPA_12230 | -
L-fucose aldose-ketose-isomerase | L-Fucose ⇌ L-Fuculose | cytosol | 5.3.1.25 | BPNJPA_12230 | -
D-arabinose aldose-ketose-isomerase | D-Arabinose ⇌ alpha-D-Ribulose | cytosol | 5.3.1.3 | BPNJPA_12230 | -

Subsystem: D-arabinose degradation II